AGORA2 Lactobacillus acidophilus La 14: Nucleotide salvage pathway
Organism: Lactobacillus acidophilus La 14
4 reactions and 8 genes.
Reactions are grouped by the subsystem they have in other AGORA2 strains.

1. Adenine Phosphoribosyltransferase, EC 2.4.2.7, 2.4.2.8
   Adenine + 5-Phospho-alpha-D-ribose 1-diphosphate → AMP + Diphosphate  (cytoplasm)
   Genes: LA14_RS06190 or SO785_RS02615 [WP_003547784.1]

2. Guanine Phosphoribosyltransferase, EC 2.4.2.22, 2.4.2.7, 2.4.2.8
   Guanine + 5-Phospho-alpha-D-ribose 1-diphosphate → GMP + Diphosphate  (cytoplasm)
   Genes: LA14_RS03210

3. Hypoxanthine Phosphoribosyltransferase (Hypoxanthine), EC 2.4.2.8
   Hypoxanthine + 5-Phospho-alpha-D-ribose 1-diphosphate → IMP + Diphosphate  (cytoplasm)
   Genes: LA14_RS03210

4. uracil phosphoribosyltransferase, EC 2.4.2.9
   5-Phospho-alpha-D-ribose 1-diphosphate + uracil → Diphosphate + UMP  (cytoplasm)
   Genes: (LA14_RS06845 or LA14_RS02970) and (SO785_RS08795 [WP_003549441.1] or upp [WP_003546738.1] or LA14_RS06845 or LA14_RS03975 or LA14_RS02970)

Genes: LA14_RS06190, SO785_RS02615, LA14_RS03210, LA14_RS06845, LA14_RS02970, SO785_RS08795, upp, LA14_RS03975